AGORA2 Streptococcus agalactiae FSL S3 337: Fatty acid biosynthesis
Organism: Streptococcus agalactiae FSL S3 337
3 reactions and 1 gene.

1. 3-Hydroxy-OPC4-CoA :NAD+ Oxidoreductase
   3-Hydroxy-OPC4-CoA + Nicotinamide adenine dinucleotide <-> 3-Oxo-OPC4-CoA + proton + Nicotinamide adenine dinucleotide - reduced  (cytosol)
   Genes: SAG0037_RS112395

2. 3-Hydroxy-OPC6-CoA:NAD+ Oxidoreductase
   3-Hydroxy-OPC6-CoA + Nicotinamide adenine dinucleotide <-> 3-Oxo-OPC6-CoA + proton + Nicotinamide adenine dinucleotide - reduced  (cytosol)
   Genes: SAG0037_RS112395

3. 3-Hydroxy-OPC8-CoA:NAD+ Oxidoreductase
   3-Hydroxy-OPC8-CoA + Nicotinamide adenine dinucleotide <-> 3-Oxo-OPC8-CoA + proton + Nicotinamide adenine dinucleotide - reduced  (cytosol)
   Genes: SAG0037_RS112395